One subsystem of Gut microbiome atlas model msp_1457, a genome-scale metabolic model of Fenollaria massiliensis (metagenomic species pangenome msp_1457): 4 reactions.
The model file names no subsystems; reactions are grouped by the subsystem or pathway that their identifiers have in BiGG, VMH, KEGG or MetaCyc, so a group may be only a fragment of its pathway.

1. CTP:phosphatidate cytidyltransferase, EC 2.7.7.41
   CTP + 1,2-diacyl-sn-glycerol 3-phosphate <=> PPi + CDP-diacylglycerol  (cytosol)

2. cardiolipin synthase, EC 2.7.8.-
   2 Phosphatidylglycerol <=> Glycerol + Cardiolipin  (cytosol)

3. sn-Glycerol-3-phosphate:NAD+ 2-oxidoreductase, EC 1.1.1.8, 1.1.1.94, 1.1.1.261
   NADH + H+ + Glycerone-phosphate => NAD + Glycerol-3-phosphate  (cytosol)

4. sn-Glycerol-3-phosphate:(acceptor) 2-oxidoreductase, EC 1.1.99.5
   FAD + Glycerol-3-phosphate <=> Glycerone-phosphate + FADH2  (cytosol)

Subsystem: Glycerophospholipid metabolism